Citric Acid Cycle in an organism or community that the file does not name
Subsystem of SRR9205972.asm1 (Gibbons-Lab/2021_microbiome_course_data), a genome-scale metabolic model of an organism or community that the file does not name. It holds 12 reactions and 12 genes.
The model file names no subsystems; reactions are grouped by the subsystem or pathway that their identifiers have in BiGG, VMH, KEGG or MetaCyc, so a group may be only a fragment of its pathway.

1. Aconitate hydratase, EC 4.2.1.3
   Citrate <=> Isocitrate  (cytosol)
   Genes: k141_28_26 or (k141_28_25 and k141_28_26)

2. Aconitase (half-reaction B, Isocitrate hydro-lyase), EC 4.2.1.3
   Cis-Aconitate + H2O <=> Isocitrate  (cytosol)
   Genes: k141_28_26

3. Isocitrate dehydrogenase (NADP), EC 1.1.1.42
   Isocitrate + NADP+ <=> 2-Oxoglutarate + CO2 + NADPH  (cytosol)
   Genes: k141_28_28

4. 2-Oxogluterate dehydrogenase, EC 1.2.1.52, 1.2.4.2, 1.8.1.4, 2.3.1.61
   2-Oxoglutarate + CoA + NAD+ => CO2 + NADH + Succinyl-CoA  (cytosol)
   Genes: k141_19_1 or k141_53_171 or (k141_19_1 and k141_53_171)

5. MNXR84838
   2-Oxoglutarate + CoA + 2 Oxidized ferredoxin => CO2 + 2 Reduced ferredoxin + H+ + Succinyl-CoA  (cytosol)
   Genes: k141_46_261 and k141_46_262

6. Aconitase (half-reaction A, Citrate hydro-lyase), EC 4.2.1.3
   Citrate <=> Cis-Aconitate + H2O  (cytosol)
   Genes: k141_28_26

7. FRD, EC 1.3.5.1
   FADH2 + Fumarate => FAD + Succinate  (cytosol)
   Genes: k141_5_295

8. Fumarate reductase
   Fumarate + Menaquinol 8 => Menaquinone 8 + Succinate  (cytosol)
   Genes: k141_3_118 or k141_5_295 or (k141_3_118 and k141_5_295)

9. Fumarate reductase, EC 1.3.99.1
   2-Demethylmenaquinol 8 + Fumarate => 2-Demethylmenaquinone 8 + Succinate  (cytosol)
   Genes: k141_3_118 or k141_5_295 or (k141_3_118 and k141_5_295)

10. Fumarase, EC 4.2.1.2
   Fumarate + H2O <=> L-Malate  (cytosol)
   Genes: k141_53_175 or k141_5_214

11. Malate dehydrogenase, EC 1.1.1.299, 1.1.1.37
   L-Malate + NAD+ <=> H+ + NADH + Oxaloacetate  (cytosol)
   Genes: k141_5_322

12. Succinate dehydrogenase, EC 1.3.5.1
   FADH2 + Fumarate => FAD + Succinate  (cytosol)
   Genes: k141_3_118 or k141_5_295

Genes: k141_28_26, k141_28_25, k141_19_1, k141_53_171, k141_5_295, k141_3_118, k141_53_175, k141_5_214, k141_28_28, k141_46_261, k141_46_262, k141_5_322